Pathway: Two-component system - Pseudomonas sp. NBB
KEGG pathway psnd02020
Organism: Pseudomonas sp. NBB (Prokaryotes > Bacteria > other Gammaproteobacteria > Pseudomonas)
Genes are placed on KEGG's reference pathway by orthology. The organism may not use every step.
Only part of this genome's gene assignments is listed here.
Class: Environmental Information Processing > Signal transduction

## Interactions and regulation (reference wiring, genes placed by orthology)
Key: -> activation, -| inhibition, => induced expression, =| repressed expression, --- binding, -+- dissociation, ..> indirect effect, -/- lost interaction, ... state change.
Orthophosphate is linked to phoR (relation type not given)
Nitrogen is linked to glnL (relation type not given)
glnL -> ntrC (phosphorylation)

## Genes
ccoO (NY023_19115): cytochrome c oxidase cbb3-type subunit II [K00405]
ccoO (NY023_19135): cytochrome c oxidase cbb3-type subunit II [K00405]
ccoP (NY023_19125): cytochrome c oxidase cbb3-type subunit III [K00406]
ccoP (NY023_19145): cytochrome c oxidase cbb3-type subunit III [K00406]
glsB (NY023_10675): glutaminase [K01425; EC 3.5.1.2]
flgM (NY023_19935): negative regulator of flagellin synthesis FlgM [K02398]
NY023_19660: flagellar motor protein [K02556]
csrA (NY023_07180): carbon storage regulator [K03563]
csrA (NY023_17325): carbon storage regulator [K03563]
csrA (NY023_20055): carbon storage regulator [K03563]
NY023_04785: FecR family protein [K07165]
phoR (NY023_27025): two-component system, OmpR family, phosphate regulon sensor histidine kinase PhoR [K07636; EC 2.7.13.3]
ompR (NY023_01180): two-component system, OmpR family, phosphate regulon response regulator OmpR [K07659]
creB (NY023_01660): two-component system, OmpR family, catabolic regulation response regulator CreB [K07663]
glnL (NY023_25640): two-component system, NtrC family, nitrogen regulation sensor histidine kinase GlnL [K07708; EC 2.7.13.3]
ntrC (NY023_25645): two-component system, NtrC family, nitrogen regulation response regulator GlnG [K07712]
crp (NY023_02135): CRP/FNR family transcriptional regulator, cyclic AMP receptor protein [K10914]
fleQ (NY023_19810): sigma-54 dependent transcriptional regulator, flagellar regulatory protein [K10941]
wspF (NY023_05880): two-component system, chemotaxis family, response regulator WspF [K13491; EC 3.1.1.61]
NY023_16080: sigma-70 family RNA polymerase sigma factor [K23514]
